Pathway: Tyrosine metabolism - Mesorhizobium sp. WSM4906
KEGG pathway mewm00350
Organism: Mesorhizobium sp. WSM4906 (Prokaryotes > Bacteria > Alphaproteobacteria > Mesorhizobium)
The steps and any description are KEGG's general ones. This genome's genes are matched to them by orthology.
Only part of this genome's gene assignments is listed here.
Class: Metabolism > Amino acid metabolism

## Reactions
  Homogentisate => 4-Maleylacetoacetate. Homogentisate + Oxygen <=> 4-Maleylacetoacetate (R02519, EC 1.13.11.5). Catalysed by homogentisate 1,2-dioxygenase: hmgA (QAZ22_23015).
  4-Maleylacetoacetate <=> 4-Fumarylacetoacetate (R03181, EC 5.2.1.2). Catalysed by maleylacetoacetate isomerase: maiA (QAZ22_17855).
  3,4-Dihydroxy-L-phenylalanine => Dopamine. 3,4-Dihydroxy-L-phenylalanine <=> Dopamine + CO2 (R02080, EC 4.1.1.28). Catalysed by aromatic-L-amino-acid/L-tryptophan decarboxylase: QAZ22_12770, QAZ22_20095.
  L-Tyrosine => Tyramine. L-Tyrosine <=> Tyramine + CO2 (R00736, EC 4.1.1.28). Catalysed by aromatic-L-amino-acid/L-tryptophan decarboxylase: QAZ22_12770, QAZ22_20095.
  Tyramine => 4-Hydroxyphenylacetaldehyde. Tyramine + H2O + Oxygen <=> 4-Hydroxyphenylacetaldehyde + Ammonia + Hydrogen peroxide (R02382, EC 1.4.3.4). Catalysed by monoamine oxidase: QAZ22_08810.
  Dopamine => 3,4-Dihydroxyphenylacetaldehyde. Dopamine + H2O + Oxygen <=> 3,4-Dihydroxyphenylacetaldehyde + Ammonia + Hydrogen peroxide (R04300, EC 1.4.3.4). Catalysed by monoamine oxidase: QAZ22_08810.
  3-Methoxytyramine => 3-Methoxy-4-hydroxyphenylacetaldehyde. 3-Methoxytyramine + H2O + Oxygen <=> 3-Methoxy-4-hydroxyphenylacetaldehyde + Hydrogen peroxide + Ammonia (R04890, EC 1.4.3.4). Catalysed by monoamine oxidase: QAZ22_08810.
  L-Noradrenaline => 3,4-Dihydroxymandelaldehyde. L-Noradrenaline + H2O + Oxygen <=> 3,4-Dihydroxymandelaldehyde + Ammonia + Hydrogen peroxide (R02532, EC 1.4.3.4). Catalysed by monoamine oxidase: QAZ22_08810.
  L-Normetanephrine => 3-Methoxy-4-hydroxyphenylglycolaldehyde. L-Normetanephrine + H2O + Oxygen <=> 3-Methoxy-4-hydroxyphenylglycolaldehyde + Ammonia + Hydrogen peroxide (R04893, EC 1.4.3.4). Catalysed by monoamine oxidase: QAZ22_08810.
  L-Adrenaline => 3,4-Dihydroxymandelaldehyde. L-Adrenaline + H2O + Oxygen <=> 3,4-Dihydroxymandelaldehyde + Methylamine + Hydrogen peroxide (R02919, EC 1.4.3.4). Catalysed by monoamine oxidase: QAZ22_08810.
  L-Metanephrine => 3-Methoxy-4-hydroxyphenylglycolaldehyde. L-Metanephrine + H2O + Oxygen <=> 3-Methoxy-4-hydroxyphenylglycolaldehyde + Hydrogen peroxide + Methylamine (R04894, EC 1.4.3.4). Catalysed by monoamine oxidase: QAZ22_08810.
  3,4-Dihydroxyphenylethyleneglycol <=> 3,4-Dihydroxymandelaldehyde. 3,4-Dihydroxyphenylethyleneglycol + NAD+ <=> 3,4-Dihydroxymandelaldehyde + NADH + H+ (R04880, EC 1.1.1.1). Catalysed by alcohol dehydrogenase, propanol-preferring: QAZ22_11115.
